Organism: Homo sapiens
Category: Metabolite Pathway / Metabolic

## Reactions
1. NADH + Dihydroxyacetone phosphate + Hydrogen Ion => NAD + Glycerol 3-phosphate; catalyst: Glycerol-3-phosphate dehydrogenase [NAD(+)], cytoplasmic (GPD1)
2. Eicosanoyl-CoA + Glycerol 3-phosphate => Coenzyme A + LPA(20:0/0:0); catalyst: Glycerol-3-phosphate acyltransferase 1, mitochondrial (GPAM)
3. LPA(20:0/0:0) + Gondoyl-CoA => Coenzyme A + PA(20:0/20:1(11Z)); catalyst: 1-acyl-sn-glycerol-3-phosphate acyltransferase alpha (AGPAT1)
4. PA(20:0/20:1(11Z)) + Water => DG(20:0/20:1(11Z)/0:0) + Phosphate; catalyst: Phosphatidate phosphatase LPIN1 (LPIN1)
5. DG(20:0/20:1(11Z)/0:0) + gamma-Linolenoyl-CoA => Coenzyme A + TG(20:0/20:1(11Z)/18:3(6Z,9Z,12Z)); catalyst: Diacylglycerol O-acyltransferase 1 (DGAT1)

## Linked pathways
Glycolysis via Dihydroxyacetone phosphate

## Proteins
Glycerol-3-phosphate acyltransferase 1, mitochondrial (GPAM, Q9HCL2); Glycerol-3-phosphate dehydrogenase [NAD(+)], cytoplasmic (GPD1, P21695); 1-acyl-sn-glycerol-3-phosphate acyltransferase alpha (AGPAT1, Q99943); Diacylglycerol O-acyltransferase 1 (DGAT1, O75907); Phosphatidate phosphatase LPIN1 (LPIN1, Q14693)

## Metabolites
Coenzyme A; DG(20:0/20:1(11Z)/0:0); Dihydroxyacetone phosphate; Eicosanoyl-CoA; Glycerol 3-phosphate; Gondoyl-CoA; Hydrogen Ion; LPA(20:0/0:0); NAD; NADH; PA(20:0/20:1(11Z)); Phosphate; TG(20:0/20:1(11Z)/18:3(6Z,9Z,12Z)); Water; gamma-Linolenoyl-CoA

## Description
A triglyceride (TG, triacylglycerol, TAG, or triacylglyceride) is an ester derived from glycerol and three fatty acids. Triglycerides are the main constituents of body fat in humans and other animals, as well as vegetable fat. They are also present in the blood to enable the bidirectional transference of adipose fat and blood glucose from the liver, and are a major component of human skin oils. (Wikipedia) De novo biosynthesis of triglycerides is also known as the phosphatidic acid pathway, and it is mainly associated with the liver and adipose tissue. All membrane-localized enzymes are coloured dark green in the image. First, dihydroxyacetone phosphate (or glycerone phosphate) from glycolysis is used by the cytosolic enzyme glycerol-3-phosphate dehydrogenase [NAD(+)] to synthesize sn-glycerol 3-phosphate. Second, the mitochondrial outer membrane enzyme glycerol-3-phosphate acyltransferase esterifies an acyl-group to the sn-1 position of sn-glycerol 3-phosphate to form 1-acyl-sn-glycerol 3-phosphate (lysophosphatidic acid or LPA). The next three steps are localized to the endoplasmic reticulum membrane. The enzyme 1-acyl-sn-glycerol-3-phosphate acyltransferase converts LPA into phosphatidic acid (1,2-diacyl-sn-glycerol 3-phosphate) by esterifying an acyl-group to the sn-2 position of the glycerol backbone. Next, magnesium-dependent phosphatidate phosphatase catalyzes the conversion of phosphatidic acid into diacylglycerol. Last, the enzyme diacylglycerol O-acyltransferase synthesizes triacylglycerol from diacylglycerol and a fatty acyl-CoA.

## References
PMID 18238778, PMID 21873652, PMID 16214399, PMID 8944226, PMID 24549054, PMID 7772607, PMID 14702039, PMID 17974005

Pathway: De Novo Triacylglycerol Biosynthesis TG(20:0/20:1(11Z)/18:3(6Z,9Z,12Z)) (SMP0019124, PW019999)